# Phosphatidylethanolamine Biosynthesis PE(20:4(8Z,11Z,14Z,17Z)/24:0) (SMP0082617, PW083635)

Organism: Bos taurus
Category: Metabolite Pathway / Metabolic
Propagated by homology from SMP0015604

## Description
Phosphatidylethanolamines (PE) are a class of phospholipids that incorporate a phosphoric acid headgroup into a diacylglycerol backbone. They are the second most abundant phospholipid in eukaryotic cell membranes, and contrary to phosphatidylcholine, it is concentrated with phosphatidylserine in the cell membrane's inner leaflet. In the visualization, all enzymes that are dark green in colour are membrane-localized. The first pathway synthesizes phosphatidylethanolamine from ethanolamine via the Kennedy pathway. First, the cytosol-localized enzyme choline/ethanolamine kinase catalyzes the conversion of choline into phosphocholine. Second, choline-phosphate cytidylyltransferase, localized to the endoplasmic reticulum membrane, catalyzes the conversion of phosphocholine to CDP-choline. Last, choline/ethanolaminephosphotransferase catalyzes phosphatidylcholine biosynthesis from CDP-choline. It requires either magnesium or manganese ions as cofactors. Phosphatidylethanolamine is also synthesized from phosphatidylserine at the mitochondrial inner membrane by phosphatidylserine decarboxylase. Phosphatidylserine, itself, is synthesized using a base-exchange reaction with phosphatidylcholine. This reaction is catalyzed by phosphatidylserine synthase which is located in the endoplasmic reticulum membrane.

## Reactions
1. PC(20:4(8Z,11Z,14Z,17Z)/24:0) + L-Serine => PS(20:4(8Z,11Z,14Z,17Z)/24:0) + Choline; catalysed by Phosphatidylserine synthase 1 (PTDSS1); EC 2.7.8.-
2. Transport: PS(20:4(8Z,11Z,14Z,17Z)/24:0) [Endoplasmic Reticulum Membrane] => PS(20:4(8Z,11Z,14Z,17Z)/24:0) [Mitochondrial Inner Membrane]
3. PS(20:4(8Z,11Z,14Z,17Z)/24:0) => Carbon dioxide + PE(20:4(8Z,11Z,14Z,17Z)/24:0); catalysed by Phosphatidylserine decarboxylase proenzyme, mitochondrial (PISD)
4. Transport: PE(20:4(8Z,11Z,14Z,17Z)/24:0) [Endoplasmic Reticulum Membrane] => PE(20:4(8Z,11Z,14Z,17Z)/24:0) [Mitochondrial Inner Membrane]
5. Ethanolamine + Adenosine triphosphate => Adenosine diphosphate + Hydrogen Ion + O-Phosphoethanolamine; catalysed by Choline kinase alpha (CHKA); EC 2.7.1.82
6. Cytidine triphosphate + O-Phosphoethanolamine => CDP-Ethanolamine + Pyrophosphate; catalysed by Ethanolamine-phosphate cytidylyltransferase (PCYT2); EC 2.7.7.14
7. CDP-Ethanolamine + DG(20:4(8Z,11Z,14Z,17Z)/24:0/0:0) => Cytidine monophosphate + PE(20:4(8Z,11Z,14Z,17Z)/24:0); catalysed by Ethanolaminephosphotransferase 1 (SELENOI)

## Linked pathways
Phosphatidylcholine Biosynthesis via PC(20:4(8Z,11Z,14Z,17Z)/24:0)

## Proteins
Phosphatidylserine decarboxylase proenzyme, mitochondrial (PISD, Q58DH2); Ethanolamine-phosphate cytidylyltransferase (PCYT2, Q5EA75); Choline kinase alpha (CHKA, F1MI39); Phosphatidylserine synthase 1 (PTDSS1, Q2KHY9); Ethanolaminephosphotransferase 1 (SELENOI, Q17QM4)

## Metabolites
Adenosine diphosphate; Adenosine triphosphate; CDP-Ethanolamine; Carbon dioxide; Choline; Cytidine monophosphate; Cytidine triphosphate; DG(20:4(8Z,11Z,14Z,17Z)/24:0/0:0); Ethanolamine; Hydrogen Ion; L-Serine; O-Phosphoethanolamine; PC(20:4(8Z,11Z,14Z,17Z)/24:0); PE(20:4(8Z,11Z,14Z,17Z)/24:0); PS(20:4(8Z,11Z,14Z,17Z)/24:0); Pyrophosphate

## References
PMID 19393038, PMID 16305752, PMID 6859873